Cardiolipin Biosynthesis CL(i-13:0/18:2(9Z,11Z)/i-22:0/i-16:0) (SMP0055236, PW056144)

Organism: Homo sapiens
Category: Disease

Summary:
Cardiolipin (CL) is an important component of the inner mitochondrial membrane where it constitutes about 20% of the total lipid composition. It is essential for the optimal function of numerous enzymes that are involved in mitochondrial energy metabolism. (Wikipedia) Cardiolipin biosynthesis occurs mainly in the mitochondria, but there also exists an alternative synthesis route for CDP-diacylglycerol that takes place in the endoplasmic reticulum. This second route may supplement this pathway. All membrane-localized enzymes are coloured dark green in the image. First, dihydroxyacetone phosphate (or glycerone phosphate) from glycolysis is used by the cytosolic enzyme glycerol-3-phosphate dehydrogenase [NAD(+)] to synthesize sn-glycerol 3-phosphate. Second, the mitochondrial outer membrane enzyme glycerol-3-phosphate acyltransferase esterifies an acyl-group to the sn-1 position of sn-glycerol 3-phosphate to form 1-acyl-sn-glycerol 3-phosphate (lysophosphatidic acid or LPA). Third, the enzyme 1-acyl-sn-glycerol-3-phosphate acyltransferase converts LPA into phosphatidic acid (PA or 1,2-diacyl-sn-glycerol 3-phosphate) by esterifying an acyl-group to the sn-2 position of the glycerol backbone. PA is then transferred to the inner mitochondrial membrane to continue cardiolipin synthesis. Fourth, magnesium-dependent phosphatidate cytidylyltransferase catalyzes the conversion of PA into CDP-diacylglycerol. Fifth, CDP-diacylglycerol--glycerol-3-phosphate 3-phosphatidyltransferase synthesizes phosphatidylglycerophosphate (PGP). Sixth, phosphatidylglycerophosphatase and protein-tyrosine phosphatase dephosphorylates PGP to form phosphatidylglycerol (PG). Last, cardiolipin synthase catalyzes the synthesis of cardiolipin by transferring a phosphatidyl group from a second CDP-diacylglycerol to PG. It requires a divalent metal cation cofactor. Newly synthesized cardiolipins undergo remodeling, a process carried out by the enzyme tafazzin. A mutated tafazzin gene disrupts this post-synthetic remodeling and causes Barth syndrome (BTHS), an X-linked human disease (PMID: 16973164). BTHS patients seem to lack acyl specificity and consequently, many potential cardiolipin species can exist (PMID: 16226238).

Reactions and transport:
1. NADH + Dihydroxyacetone phosphate + Hydrogen Ion => NAD + Glycerol 3-phosphate; enzyme: Glycerol-3-phosphate dehydrogenase [NAD(+)], cytoplasmic (GPD1)
2. Isotridecanoyl-CoA + Glycerol 3-phosphate => Coenzyme A + LPA(i-13:0/0:0); enzyme: Glycerol-3-phosphate acyltransferase 1, mitochondrial (GPAM)
3. LPA(i-13:0/0:0) + (9Z,11Z)-Octadecadienoyl-CoA => PA(i-13:0/18:2(9Z,11Z)) + Coenzyme A; enzyme: 1-acyl-sn-glycerol-3-phosphate acyltransferase epsilon (AGPAT5)
4. PA(i-13:0/18:2(9Z,11Z)) + Cytidine triphosphate => CDP-DG(i-13:0/18:2(9Z,11Z)) + Pyrophosphate; enzyme: Phosphatidate cytidylyltransferase 2 (CDS2); EC 2.7.7.41
5. CDP-DG(i-13:0/18:2(9Z,11Z)) + Glycerol 3-phosphate => Cytidine monophosphate + PGP(i-13:0/18:2(9Z,11Z)); enzyme: CDP-diacylglycerol--glycerol-3-phosphate 3-phosphatidyltransferase, mitochondrial (PGS1); EC 2.7.8.5
6. Water + PGP(i-13:0/18:2(9Z,11Z)) => PG(i-13:0/18:2(9Z,11Z)) + Phosphate; enzyme: Phosphatidylglycerophosphatase and protein-tyrosine phosphatase 1 (PTPMT1)
7. CDP-DG(i-22:0/i-16:0) + PG(i-13:0/18:2(9Z,11Z)) => Cytidine monophosphate + CL(i-13:0/18:2(9Z,11Z)/i-22:0/i-16:0); enzyme: Cardiolipin synthase (CRLS1)

Linked pathways:
Glycolysis via Dihydroxyacetone phosphate

Proteins:
Phosphatidate cytidylyltransferase 2 (CDS2, O95674); Cardiolipin synthase (CRLS1, Q9UJA2); CDP-diacylglycerol--glycerol-3-phosphate 3-phosphatidyltransferase, mitochondrial (PGS1, Q32NB8); Glycerol-3-phosphate acyltransferase 1, mitochondrial (GPAM, Q9HCL2); Glycerol-3-phosphate dehydrogenase [NAD(+)], cytoplasmic (GPD1, P21695); Phosphatidylglycerophosphatase and protein-tyrosine phosphatase 1 (PTPMT1, Q8WUK0); 1-acyl-sn-glycerol-3-phosphate acyltransferase epsilon (AGPAT5, Q9NUQ2)

Metabolites:
(9Z,11Z)-Octadecadienoyl-CoA; CDP-DG(i-13:0/18:2(9Z,11Z)); CDP-DG(i-22:0/i-16:0); CL(i-13:0/18:2(9Z,11Z)/i-22:0/i-16:0); Coenzyme A; Cytidine monophosphate; Cytidine triphosphate; Dihydroxyacetone phosphate; Glycerol 3-phosphate; Hydrogen Ion; Isotridecanoyl-CoA; LPA(i-13:0/0:0); NAD; NADH; PA(i-13:0/18:2(9Z,11Z)); PG(i-13:0/18:2(9Z,11Z)); PGP(i-13:0/18:2(9Z,11Z)); Phosphate; Pyrophosphate; Water

References:
PMID 16678169, PMID 21173190, PMID 22409430, PMID 18238778, PMID 16460752, PMID 24549054, PMID 7772607, PMID 14702039, PMID 17974005